Cardiolipin Biosynthesis CL(18:1(9Z)/16:0/20:2(11Z,14Z)/16:0) (SMP0291577)

Organism: Mus musculus
Category: Metabolite Pathway / Metabolic

Description
Cardiolipin (CL) is an important component of the inner mitochondrial membrane where it constitutes about 20% of the total lipid composition. It is essential for the optimal function of numerous enzymes that are involved in mitochondrial energy metabolism (Wikipedia). Cardiolipin biosynthesis occurs mainly in the mitochondria, but there also exists an alternative synthesis route for CDP-diacylglycerol that takes place in the endoplasmic reticulum. This second route may supplement this pathway. All membrane-localized enzymes are coloured dark green in the image. First, dihydroxyacetone phosphate (or glycerone phosphate) from glycolysis is used by the cytosolic enzyme glycerol-3-phosphate dehydrogenase [NAD(+)] to synthesize sn-glycerol 3-phosphate. Second, the mitochondrial outer membrane enzyme glycerol-3-phosphate acyltransferase esterifies an acyl-group to the sn-1 position of sn-glycerol 3-phosphate to form 1-acyl-sn-glycerol 3-phosphate (lysophosphatidic acid or LPA). Third, the enzyme 1-acyl-sn-glycerol-3-phosphate acyltransferase converts LPA into phosphatidic acid (PA or 1,2-diacyl-sn-glycerol 3-phosphate) by esterifying an acyl-group to the sn-2 position of the glycerol backbone. PA is then transferred to the inner mitochondrial membrane to continue cardiolipin synthesis. Fourth, magnesium-dependent phosphatidate cytidylyltransferase catalyzes the conversion of PA into CDP-diacylglycerol. Fifth, CDP-diacylglycerol--glycerol-3-phosphate 3-phosphatidyltransferase synthesizes phosphatidylglycerophosphate (PGP). Sixth, phosphatidylglycerophosphatase and protein-tyrosine phosphatase dephosphorylates PGP to form phosphatidylglycerol (PG). Last, cardiolipin synthase catalyzes the synthesis of cardiolipin by transferring a phosphatidyl group from a second CDP-diacylglycerol to PG. It requires a divalent metal cation cofactor.

Reactions among these elements
1. Cytidine triphosphate + PA(18:1(9Z)/16:0) => Pyrophosphate + CDP-DG(18:1(9Z)/16:0); catalysed by Phosphatidate cytidylyltransferase 2 (Cds2)
2. Dihydroxyacetone phosphate + NADH => Glycerol 3-phosphate + NAD; catalysed by Glycerol-3-phosphate dehydrogenase [NAD(+)], cytoplasmic (Gpd1)
3. CDP-DG(18:1(9Z)/16:0) + Glycerol 3-phosphate => PGP(18:1(9Z)/16:0) + Cytidine monophosphate; catalysed by CDP-diacylglycerol--glycerol-3-phosphate 3-phosphatidyltransferase, mitochondrial (Pgs1)
4. Oleoyl-CoA + Glycerol 3-phosphate => Coenzyme A + LysoPA(18:1(9Z)/0:0); catalysed by Glycerol-3-phosphate acyltransferase (Gpam), glycerol-3-phosphate acyltransferase

Proteins
Glycerol-3-phosphate dehydrogenase [NAD(+)], cytoplasmic (Gpd1, P13707); Glycerol-3-phosphate dehydrogenase [NAD(+)], cytoplasmic (Gpd1, Q5DTS5); 1-Acyl-sn-glycerol-3-phosphate acyltransferase epsilon (Agpat5, Q9D1E8); 1-acyl-sn-glycerol-3-phosphate acyltransferase epsilon (Agpat5, Q8CGN6); Phosphatidate cytidylyltransferase 2 (Cds2, Q99L43); Phosphatidate cytidylyltransferase 2 (Cds2, Q6NSU1); CDP-diacylglycerol--glycerol-3-phosphate 3-phosphatidyltransferase, mitochondrial (Pgs1, Q8BHF7); CDP-diacylglycerol--glycerol-3-phosphate 3-phosphatidyltransferase, mitochondrial (Pgs1, Q8R4R7); Phosphatidylglycerophosphatase and protein-tyrosine phosphatase 1 (Ptpmt1, Q66GT5); Phosphatidylglycerophosphatase and protein-tyrosine phosphatase 1 (Ptpmt1, Q9D622); Glycerol-3-phosphate acyltransferase; Cardiolipin synthase

Genes in the diagram
Gpam, Crls1

Metabolites
CDP-DG(18:1(9Z)/16:0); Coenzyme A; Cytidine monophosphate; Cytidine triphosphate; Dihydroxyacetone phosphate; Glycerol 3-phosphate; Hydrogen Ion; LysoPA(18:1(9Z)/0:0); NAD; NADH; Oleoyl-CoA; PA(18:1(9Z)/16:0); PG(16:0/16:0); PGP(18:1(9Z)/16:0); Phosphate; Pyrophosphate; Water

References
PMID 3027100, PMID 3755721, PMID 3015943, PMID 1721057, PMID 16682971, PMID 16141072